Lactobacillus fermentum strain UCO-979C (Tjmoutinho/Lactobacillus): alpha-Linolenic acid metabolism
Organism: Limosilactobacillus fermentum
3 reactions and 1 gene.
The model file names no subsystems; reactions are grouped by the subsystem or pathway that their identifiers have in BiGG, VMH, KEGG or MetaCyc, so a group may be only a fragment of its pathway.

1. rxn07680, EC 1.1.1.211, 1.1.1.35
   NAD + 3-Hydroxy-OPC8-CoA <=> NADH + H+ + 3-Oxo-OPC8-CoA  (cytosol)
   Genes: 1613__SBML_DOT#SBML_DOT__peg_._1062

2. rxn07688, EC 1.1.1.211, 1.1.1.35
   NAD + 3-Hydroxy-OPC4-CoA <=> NADH + H+ + 3-Oxo-OPC4-CoA  (cytosol)
   Genes: 1613__SBML_DOT#SBML_DOT__peg_._1062

3. rxn07684, EC 1.1.1.211, 1.1.1.35
   NAD + 3-Hydroxy-OPC6-CoA <=> NADH + H+ + 3-Oxo-OPC6-CoA  (cytosol)
   Genes: 1613__SBML_DOT#SBML_DOT__peg_._1062